Carbohydrates and related molecules in Actinomyces johnsonii F0542
Subsystem of EMBL GEMs Actinomyces johnsonii F0542, a genome-scale metabolic model of Actinomyces johnsonii F0542. It holds 5 reactions and 3 genes.
The model file names no subsystems; reactions are grouped by the subsystem or pathway that their identifiers have in BiGG, VMH, KEGG or MetaCyc, so a group may be only a fragment of its pathway.

1. Arabinose reductase (ARABRr), EC 1.1.1.2, 1.1.1.21
   L-Arabinose + H+ + Nicotinamide adenine dinucleotide phosphate - reduced <=> Nicotinamide adenine dinucleotide phosphate + L Arabinitol  (cytosol)
   Genes: WP_009232733.1

2. Beta glucosidase  cellobiose (BG_CELLB), EC 3.2.1.21, 3.2.1.74
   H2O + Cellobiose => 2 D-Glucose  (extracellular space)
   Genes: WP_021610454.1

3. Beta glucosidase  methyl alpha D glucoside (BG_MADG), EC 3.2.1.21
   H2O + Alpha Methyl D glucoside => D-Glucose + Methanol  (extracellular space)
   Genes: WP_021610454.1

4. Beta glucosidase (BG_MBDG), EC 3.2.1.21
   H2O + Beta Methylglucoside => D-Glucose + Methanol  (extracellular space)
   Genes: WP_021610454.1

5. Maltodextrin glucosidase  dextrin (MLTG6)
   2 H2O + Dextrin => 2 D-Glucose  (cytosol)
   Genes: WP_021608566.1